Lreu_py_te (Lactobacillus_reuteri_MM41A_GEM): Carbohydrates and related molecules
Organism: Limosilactobacillus reuteri
3 reactions and 2 genes.
The model file names no subsystems; reactions are grouped by the subsystem or pathway that their identifiers have in BiGG, VMH, KEGG or MetaCyc, so a group may be only a fragment of its pathway.

reaction | equation | compartment | EC | gene rule | PMID
PGMT_B: b phosphoglucomutase | beta-D-glucose 6-phosphate <-> beta D-Glucose 1-phosphate | cytosol | 5.4.2.6 | MBLCLPDI_00060 | -
GNKr: Gluconokinase | ATP(4-) + D_Gluconate -> 6-Phospho-D-gluconate + ADP + proton | cytosol | 2.7.1.12 | MBLCLPDI_00948 | -
PGMT_B_iNF517: B phosphoglucomutase | Beta D glucose 6 phosphate <-> Beta D Glucose 1 phosphate | cytosol | 5.4.2.6 | MBLCLPDI_00060 | -

Genes: MBLCLPDI_00060, MBLCLPDI_00948